De Novo Triacylglycerol Biosynthesis TG(15:0/16:1(9Z)/18:4(6Z,9Z,12Z,15Z)) (SMP0017148, PW018023)

Organism: Homo sapiens
Category: Metabolic

Reactions:
1. NADH + Dihydroxyacetone phosphate + Hydrogen Ion => NAD + Glycerol 3-phosphate; catalyst: Glycerol-3-phosphate dehydrogenase [NAD(+)], cytoplasmic (GPD1)
2. Pentadecanoyl-CoA + Glycerol 3-phosphate => Coenzyme A + LPA(15:0/0:0); catalyst: Glycerol-3-phosphate acyltransferase 1, mitochondrial (GPAM)
3. LPA(15:0/0:0) + Palmitoleyl-CoA => Coenzyme A + PA(15:0/16:1(9Z)); catalyst: 1-acyl-sn-glycerol-3-phosphate acyltransferase alpha (AGPAT1)
4. Water + PA(15:0/16:1(9Z)) => DG(15:0/16:1(9Z)/0:0) + Phosphate; catalyst: Phosphatidate phosphatase LPIN1 (LPIN1)
5. DG(15:0/16:1(9Z)/0:0) + Stearidonoyl-CoA => Coenzyme A + TG(15:0/16:1(9Z)/18:4(6Z,9Z,12Z,15Z)); catalyst: Diacylglycerol O-acyltransferase 1 (DGAT1)

Linked pathways:
Glycolysis via Dihydroxyacetone phosphate

Proteins:
Glycerol-3-phosphate acyltransferase 1, mitochondrial (GPAM, Q9HCL2); Glycerol-3-phosphate dehydrogenase [NAD(+)], cytoplasmic (GPD1, P21695); 1-acyl-sn-glycerol-3-phosphate acyltransferase alpha (AGPAT1, Q99943); Diacylglycerol O-acyltransferase 1 (DGAT1, O75907); Phosphatidate phosphatase LPIN1 (LPIN1, Q14693)

Metabolites:
Coenzyme A; DG(15:0/16:1(9Z)/0:0); Dihydroxyacetone phosphate; Glycerol 3-phosphate; Hydrogen Ion; LPA(15:0/0:0); NAD; NADH; PA(15:0/16:1(9Z)); Palmitoleyl-CoA; Pentadecanoyl-CoA; Phosphate; Stearidonoyl-CoA; TG(15:0/16:1(9Z)/18:4(6Z,9Z,12Z,15Z)); Water

Summary:
A triglyceride (TG, triacylglycerol, TAG, or triacylglyceride) is an ester derived from glycerol and three fatty acids. Triglycerides are the main constituents of body fat in humans and other animals, as well as vegetable fat. They are also present in the blood to enable the bidirectional transference of adipose fat and blood glucose from the liver, and are a major component of human skin oils. (Wikipedia) De novo biosynthesis of triglycerides is also known as the phosphatidic acid pathway, and it is mainly associated with the liver and adipose tissue. All membrane-localized enzymes are coloured dark green in the image. First, dihydroxyacetone phosphate (or glycerone phosphate) from glycolysis is used by the cytosolic enzyme glycerol-3-phosphate dehydrogenase [NAD(+)] to synthesize sn-glycerol 3-phosphate. Second, the mitochondrial outer membrane enzyme glycerol-3-phosphate acyltransferase esterifies an acyl-group to the sn-1 position of sn-glycerol 3-phosphate to form 1-acyl-sn-glycerol 3-phosphate (lysophosphatidic acid or LPA). The next three steps are localized to the endoplasmic reticulum membrane. The enzyme 1-acyl-sn-glycerol-3-phosphate acyltransferase converts LPA into phosphatidic acid (1,2-diacyl-sn-glycerol 3-phosphate) by esterifying an acyl-group to the sn-2 position of the glycerol backbone. Next, magnesium-dependent phosphatidate phosphatase catalyzes the conversion of phosphatidic acid into diacylglycerol. Last, the enzyme diacylglycerol O-acyltransferase synthesizes triacylglycerol from diacylglycerol and a fatty acyl-CoA.

References:
PMID 18238778, PMID 21873652, PMID 16214399, PMID 8944226, PMID 24549054, PMID 7772607, PMID 14702039, PMID 17974005